Glutathione metabolism in Streptococcus agalactiae CCUG 45061
Subsystem of AGORA2 Streptococcus agalactiae CCUG 45061, a genome-scale metabolic model of Streptococcus agalactiae CCUG 45061, version 2.01. It holds 5 reactions and 6 genes.

reaction | equation | compartment | EC | gene rule | PMID
Alanyl Aminopeptidase (Cys-Gly) | L-cysteinylglycine + H2O → L-cysteine + Glycine | cytosol | 3.4.11.1, 3.4.11.2, 3.4.11.23, 3.4.13.-, 3.4.13.18 | (QOR44_RS04050 or SAG0075_RS114310) or SAG0075_RS115035 | -
Gamma-Glutamylcysteine Synthetase | ATP + L-cysteine + L-glutamate → ADP + gamma-L-Glutamyl-L-cysteine + H+ + phosphate | cytosol | 6.3.2.2 | SAG0075_RS117830 | -
Glutathione Synthetase | ATP + gamma-L-Glutamyl-L-cysteine + Glycine → ADP + Reduced glutathione + H+ + phosphate | cytosol | 6.3.2.3 | SAG0075_RS117830 | -
glutathione disulfide reductase | 2 Reduced glutathione + NADP+ ⇌ Oxidized glutathione + H+ + NADPH | cytosol | 1.8.1.7 | SAG0075_RS116660 | -
trypanothione:hydroperoxide oxidoreductase | N1,N8-Bis(glutathionyl)spermidine + Hydroperoxide ⇌ H2O + ROH + Trypanothione disulfide | cytosol | - | WP_000060540.1 | -

Genes: QOR44_RS04050, SAG0075_RS114310, SAG0075_RS115035, SAG0075_RS117830, SAG0075_RS116660, WP_000060540.1